AGORA2 Leuconostoc gelidum JB7: Lysine metabolism
Organism: Leuconostoc gelidum JB7
8 reactions and 7 genes.
Reactions are grouped by the subsystem they have in other AGORA2 strains.

1. 4-hydroxy-tetrahydrodipicolinate synthase (4HTHDS)
   L-Aspartate 4-semialdehyde + Pyruvate ⇌ 4-hydroxy-tetrahydrodipicolinate + H2O + H+  (cytoplasm)
   Genes: 1229756.3.729.peg

2. 4-hydroxy-tetrahydrodipicolinate reductase (4HTHDR)
   4-hydroxy-tetrahydrodipicolinate + H+ + NADH ⇌ H2O + NAD+ + 2,3,4,5-Tetrahydrodipicolinate  (cytoplasm)
   Genes: 1229756.3.730.peg

3. L,L-diaminopimelate aminotransferase (irreversible) (26DAPLLATi)
   L-glutamate + H2O + H+ + 2,3,4,5-Tetrahydrodipicolinate → LL-2,6-Diaminoheptanedioate + 2-Oxoglutarate  (cytoplasm)
   Genes: 1229756.3.727.peg

4. Acetyl-L,L-diaminopimelate aminotransferase (ACEDIPIT), EC 2.6.1.-
   2-Oxoglutarate + N6-Acetyl-LL-2,6-diaminoheptanedioate ⇌ N Acetyl L 2 amino 6 oxopimelate + L-glutamate  (cytoplasm)
   Genes: 1229756.3.728.peg

5. Dihydrodipicolinate reductase (NADPH), reversible (DHDPRyr), EC 1.3.1.26
   2,3-Dihydrodipicolinate + H+ + NADPH ⇌ NADP+ + 2,3,4,5-Tetrahydrodipicolinate  (cytoplasm)

6. Lysine biosynthesis AAA pathway 2/AcetylCoA to Lysine (ACCOALYS2)
   N2-Acetyl-L-aminoadipyl-delta-phosphate + NADPH → N2-Acetyl-L-aminoadipate semialdehyde + NADP+ + phosphate  (cytoplasm)
   Genes: g.25724.CDS.161

7. N-acetyl-L,L-diaminopimelate deacetylase irreversible (DAPDAi)
   H2O + N6-Acetyl-LL-2,6-diaminoheptanedioate → LL-2,6-Diaminoheptanedioate + Acetate  (cytoplasm)
   Genes: g.25724.CDS.237

8. diaminopimelate decarboxylase (DAPDC), EC 4.1.1.20
   meso-2,6-Diaminoheptanedioate + H+ → CO2 + L-lysine  (cytoplasm)
   Genes: 1229756.3.330_21.peg

Genes: 1229756.3.727.peg, 1229756.3.730.peg, 1229756.3.729.peg, g.25724.CDS.161, 1229756.3.728.peg, g.25724.CDS.237, 1229756.3.330_21.peg